Pathway: Biosynthesis of secondary metabolites - Reinekea forsetii (part 1 of 3)
KEGG pathway rfo01110
Organism: Reinekea forsetii (Prokaryotes > Bacteria > other Gammaproteobacteria > Reinekea)
The steps and any description are KEGG's general ones. This genome's genes are matched to them by orthology.
Class: Pathway map

Heme biosynthesis, plants and bacteria, glutamate => heme (module M00121, complete in this genome)
Step 1: L-Glutamate <=> L-Glutamyl-tRNA(Glu). tRNA(Glu) + L-Glutamate + ATP <=> L-Glutamyl-tRNA(Glu) + Diphosphate + AMP (R05578, EC 6.1.1.17). Catalysed by glutamyl-tRNA synthetase: REIFOR_01978.
Step 2: L-Glutamyl-tRNA(Glu) <=> (S)-4-Amino-5-oxopentanoate. L-Glutamyl-tRNA(Glu) + NADPH + H+ <=> (S)-4-Amino-5-oxopentanoate + tRNA(Glu) + NADP+ (R04109, EC 1.2.1.70). Catalysed by glutamyl-tRNA reductase: REIFOR_01375.
Step 3: (S)-4-Amino-5-oxopentanoate <=> 5-Aminolevulinate. 5-Aminolevulinate <=> (S)-4-Amino-5-oxopentanoate (R02272, EC 5.4.3.8). Catalysed by glutamate-1-semialdehyde 2,1-aminomutase: REIFOR_01452, REIFOR_03174.
Step 4: 5-Aminolevulinate <=> Porphobilinogen. 2 5-Aminolevulinate <=> Porphobilinogen + 2 H2O (R00036, EC 4.2.1.24). Catalysed by porphobilinogen synthase: REIFOR_00082.
Step 5: Porphobilinogen <=> Hydroxymethylbilane. 4 Porphobilinogen + H2O <=> Hydroxymethylbilane + 4 Ammonia (R00084, EC 2.5.1.61). Catalysed by hydroxymethylbilane synthase: REIFOR_00504.
Step 6: Hydroxymethylbilane <=> Uroporphyrinogen III. Hydroxymethylbilane <=> Uroporphyrinogen III + H2O (R03165, EC 4.2.1.75). Catalysed by uroporphyrinogen-III synthase: REIFOR_00505.
Step 7: Uroporphyrinogen III <=> Coproporphyrinogen III. Uroporphyrinogen III <=> Coproporphyrinogen III + 4 CO2 (R03197, EC 4.1.1.37). Catalysed by uroporphyrinogen decarboxylase: REIFOR_00502.
Step 8: Coproporphyrinogen III <=> Protoporphyrinogen IX. Coproporphyrinogen III + Oxygen <=> Protoporphyrinogen IX + 2 CO2 + 2 H2O (R03220, EC 1.3.3.3). Catalysed by coproporphyrinogen III oxidase: REIFOR_03310. Alternatively: Coproporphyrinogen III + 2 S-Adenosyl-L-methionine <=> Protoporphyrinogen IX + 2 CO2 + 2 L-Methionine + 2 5'-Deoxyadenosine (R06895, EC 1.3.98.3). Catalysed by oxygen-independent coproporphyrinogen III oxidase: REIFOR_02706.
Step 9: Protoporphyrinogen IX => Protoporphyrin. Protoporphyrinogen IX + 3 Quinone <=> Protoporphyrin + 3 Hydroquinone (R09489, EC 1.3.5.3). Catalysed by menaquinone-dependent protoporphyrinogen oxidase: REIFOR_01803. Alternatively: Protoporphyrinogen IX + 3 Acceptor <=> Protoporphyrin + 3 Reduced acceptor (R12605, EC 1.3.99.-). Catalysed by protoporphyrinogen IX oxidase: hemJ (REIFOR_03172).
Step 10: Protoporphyrin <=> Heme. Protoporphyrin + Fe2+ <=> Heme + 2 H+ (R00310, EC 4.98.1.1). Catalysed by protoporphyrin/coproporphyrin ferrochelatase: REIFOR_03199.

Valine/isoleucine biosynthesis, pyruvate => valine / 2-oxobutanoate => isoleucine (module M00019, complete in this genome)
Step 1: Pyruvate <=> (S)-2-Acetolactate. (S)-2-Acetolactate + CO2 <=> 2 Pyruvate (R00226, EC 2.2.1.6). Catalysed by acetolactate synthase I/II/III large subunit: REIFOR_00429; acetolactate synthase I/III small subunit: REIFOR_00430.
Step 2: (S)-2-Acetolactate <=> 3-Hydroxy-3-methyl-2-oxobutanoic acid (R05071, EC 1.1.1.86). Catalysed by ketol-acid reductoisomerase: REIFOR_00431.
Step 3: 3-Hydroxy-3-methyl-2-oxobutanoic acid <=> (R)-2,3-Dihydroxy-3-methylbutanoate. (R)-2,3-Dihydroxy-3-methylbutanoate + NADP+ <=> 3-Hydroxy-3-methyl-2-oxobutanoic acid + NADPH + H+ (R04440, EC 1.1.1.86). Catalysed by ketol-acid reductoisomerase: REIFOR_00431.
  Alternative to steps 2-3: (S)-2-Acetolactate => (R)-2,3-Dihydroxy-3-methylbutanoate. (R)-2,3-Dihydroxy-3-methylbutanoate + NADP+ <=> (S)-2-Acetolactate + NADPH + H+ (R04439, EC 1.1.1.86). Catalysed by ketol-acid reductoisomerase: REIFOR_00431.
Step 4: (R)-2,3-Dihydroxy-3-methylbutanoate <=> 3-Methyl-2-oxobutanoic acid. (R)-2,3-Dihydroxy-3-methylbutanoate <=> 3-Methyl-2-oxobutanoic acid + H2O (R04441, EC 4.2.1.9). Catalysed by dihydroxy-acid dehydratase: REIFOR_01838, REIFOR_02717.
Step 5: 3-Methyl-2-oxobutanoic acid <=> L-Valine. L-Valine + 2-Oxoglutarate <=> 3-Methyl-2-oxobutanoic acid + L-Glutamate (R01214, EC 2.6.1.42). Catalysed by branched-chain amino acid aminotransferase: REIFOR_00470.
Step 6: New starting compound: 2-Oxobutanoate <=> (S)-2-Aceto-2-hydroxybutanoate. Pyruvate + 2-Oxobutanoate <=> (S)-2-Aceto-2-hydroxybutanoate + CO2 (R08648, EC 2.2.1.6). Catalysed by acetolactate synthase I/II/III large subunit: REIFOR_00429; acetolactate synthase I/III small subunit: REIFOR_00430.
Step 7: (S)-2-Aceto-2-hydroxybutanoate <=> (R)-3-Hydroxy-3-methyl-2-oxopentanoate (R05069, EC 1.1.1.86). Catalysed by ketol-acid reductoisomerase: REIFOR_00431.
Step 8: (R)-3-Hydroxy-3-methyl-2-oxopentanoate <=> (R)-2,3-Dihydroxy-3-methylpentanoate. (R)-2,3-Dihydroxy-3-methylpentanoate + NADP+ <=> (R)-3-Hydroxy-3-methyl-2-oxopentanoate + NADPH + H+ (R05068, EC 1.1.1.86). Catalysed by ketol-acid reductoisomerase: REIFOR_00431.
Step 9: (R)-2,3-Dihydroxy-3-methylpentanoate <=> (S)-3-Methyl-2-oxopentanoic acid. (R)-2,3-Dihydroxy-3-methylpentanoate <=> (S)-3-Methyl-2-oxopentanoic acid + H2O (R05070, EC 4.2.1.9). Catalysed by dihydroxy-acid dehydratase: REIFOR_01838, REIFOR_02717.
Step 10: (S)-3-Methyl-2-oxopentanoic acid <=> L-Isoleucine. L-Isoleucine + 2-Oxoglutarate <=> (S)-3-Methyl-2-oxopentanoic acid + L-Glutamate (R02199, EC 2.6.1.42). Catalysed by branched-chain amino acid aminotransferase: REIFOR_00470.

Histidine biosynthesis, PRPP => histidine (module M00026, complete in this genome)
Step 1: 5-Phospho-alpha-D-ribose 1-diphosphate <=> 1-(5-Phospho-D-ribosyl)-ATP. 1-(5-Phospho-D-ribosyl)-ATP + Diphosphate <=> ATP + 5-Phospho-alpha-D-ribose 1-diphosphate (R01071, EC 2.4.2.17). Catalysed by ATP phosphoribosyltransferase: hisG (REIFOR_02381); ATP phosphoribosyltransferase regulatory subunit: REIFOR_00909.
Step 2: 1-(5-Phospho-D-ribosyl)-ATP <=> Phosphoribosyl-AMP. 1-(5-Phospho-D-ribosyl)-ATP + H2O <=> Phosphoribosyl-AMP + Diphosphate (R04035, EC 3.6.1.31). Catalysed by phosphoribosyl-ATP pyrophosphohydrolase: REIFOR_00086.
Step 3: Phosphoribosyl-AMP <=> 5-(5-Phospho-D-ribosylaminoformimino)-1-(5-phosphoribosyl)-imidazole-4-carboxamide. Phosphoribosyl-AMP + H2O <=> 5-(5-Phospho-D-ribosylaminoformimino)-1-(5-phosphoribosyl)-imidazole-4-carboxamide (R04037, EC 3.5.4.19). Catalysed by phosphoribosyl-AMP cyclohydrolase: REIFOR_02587.
Step 4: 5-(5-Phospho-D-ribosylaminoformimino)-1-(5-phosphoribosyl)-imidazole-4-carboxamide <=> N-(5'-Phospho-D-1'-ribulosylformimino)-5-amino-1-(5''-phospho-D-ribosyl)-4-imidazolecarboxamide (R04640, EC 5.3.1.16). Catalysed by phosphoribosylformimino-5-aminoimidazole carboxamide ribotide isomerase: REIFOR_00831.
Step 5: N-(5'-Phospho-D-1'-ribulosylformimino)-5-amino-1-(5''-phospho-D-ribosyl)-4-imidazolecarboxamide <=> D-erythro-1-(Imidazol-4-yl)glycerol 3-phosphate. N-(5'-Phospho-D-1'-ribulosylformimino)-5-amino-1-(5''-phospho-D-ribosyl)-4-imidazolecarboxamide + L-Glutamine <=> D-erythro-1-(Imidazol-4-yl)glycerol 3-phosphate + 1-(5'-Phosphoribosyl)-5-amino-4-imidazolecarboxamide + L-Glutamate (R04558, EC 4.3.2.10). Catalysed by imidazole glycerol-phosphate synthase subunit HisF: REIFOR_00830; imidazole glycerol-phosphate synthase subunit HisH: REIFOR_00832.
Step 6: D-erythro-1-(Imidazol-4-yl)glycerol 3-phosphate <=> 3-(Imidazol-4-yl)-2-oxopropyl phosphate. D-erythro-1-(Imidazol-4-yl)glycerol 3-phosphate <=> 3-(Imidazol-4-yl)-2-oxopropyl phosphate + H2O (R03457, EC 4.2.1.19). Catalysed by imidazoleglycerol-phosphate dehydratase: REIFOR_00833.
Step 7: 3-(Imidazol-4-yl)-2-oxopropyl phosphate <=> L-Histidinol phosphate. L-Histidinol phosphate + 2-Oxoglutarate <=> 3-(Imidazol-4-yl)-2-oxopropyl phosphate + L-Glutamate (R03243, EC 2.6.1.9). Catalysed by histidinol-phosphate aminotransferase: REIFOR_02379.
Step 8: L-Histidinol phosphate <=> L-Histidinol. Reaction R03013. No gene is listed for this step.
Step 9: L-Histidinol <=> L-Histidinal. L-Histidinol + NAD+ <=> L-Histidinal + NADH + H+ (R03012, EC 1.1.1.23). Catalysed by histidinol dehydrogenase: REIFOR_02380.
Step 10: L-Histidinal <=> L-Histidine. L-Histidinal + H2O + NAD+ <=> L-Histidine + NADH + H+ (R01163, EC 1.1.1.23). Catalysed by histidinol dehydrogenase: REIFOR_02380.

Ubiquinone biosynthesis, prokaryotes, chorismate (+ polyprenyl-PP) => ubiquinol (module M00117, complete in this genome)
Step 1: Chorismate <=> 4-Hydroxybenzoate. 4-Hydroxybenzoate + Pyruvate <=> Chorismate (R01302, EC 4.1.3.40). Catalysed by chorismate lyase: REIFOR_00379.
Step 2: 4-Hydroxybenzoate + all-trans-Polyprenyl diphosphate <=> 4-Hydroxy-3-polyprenylbenzoate. all-trans-Polyprenyl diphosphate + 4-Hydroxybenzoate <=> 4-Hydroxy-3-polyprenylbenzoate + Diphosphate (R05000, EC 2.5.1.39). Catalysed by 4-hydroxybenzoate polyprenyltransferase: REIFOR_00378.
Step 3: 4-Hydroxy-3-polyprenylbenzoate <=> 2-Polyprenylphenol. 2-Polyprenylphenol + CO2 <=> 4-Hydroxy-3-polyprenylbenzoate (R04985, EC 4.1.1.98). Catalysed by 4-hydroxy-3-polyprenylbenzoate decarboxylase: REIFOR_02852; flavin prenyltransferase: REIFOR_00442.
Step 4: 2-Polyprenylphenol <=> 2-Polyprenyl-6-hydroxyphenol. 2-Polyprenylphenol + NADPH + H+ + Oxygen <=> 2-Polyprenyl-6-hydroxyphenol + NADP+ + H2O (R08768, EC 1.14.13.240). Catalysed by 2-polyprenylphenol 6-hydroxylase: REIFOR_02827.
Step 5: 2-Polyprenyl-6-hydroxyphenol <=> 2-Polyprenyl-6-methoxyphenol. 2-Polyprenyl-6-hydroxyphenol + S-Adenosyl-L-methionine <=> 2-Polyprenyl-6-methoxyphenol + S-Adenosyl-L-homocysteine (R08769, EC 2.1.1.222). Catalysed by 2-polyprenyl-6-hydroxyphenyl methylase / 3-demethylubiquinone-9 3-methyltransferase: REIFOR_01154.
Step 6: 2-Polyprenyl-6-methoxyphenol <=> 2-Methoxy-6-all-trans-polyprenyl-1,4-benzoquinol. 2-Polyprenyl-6-methoxyphenol + Oxygen <=> 2-Methoxy-6-all-trans-polyprenyl-1,4-benzoquinol + H2O (R12658, EC 1.14.13.-). Catalysed by 2-octaprenyl-6-methoxyphenol hydroxylase: REIFOR_02826.
Step 7: 2-Methoxy-6-all-trans-polyprenyl-1,4-benzoquinol <=> 5-Methoxy-2-methyl-3-(all-trans-polyprenyl)benzene-1,4-diol. S-Adenosyl-L-methionine + 2-Methoxy-6-all-trans-polyprenyl-1,4-benzoquinol <=> S-Adenosyl-L-homocysteine + 5-Methoxy-2-methyl-3-(all-trans-polyprenyl)benzene-1,4-diol (R09737, EC 2.1.1.201). Catalysed by demethylmenaquinone methyltransferase / 2-methoxy-6-polyprenyl-1,4-benzoquinol methylase: ubiE (REIFOR_00083).
Step 8: 5-Methoxy-2-methyl-3-(all-trans-polyprenyl)benzene-1,4-diol <=> 3-Demethylubiquinol. 5-Methoxy-2-methyl-3-(all-trans-polyprenyl)benzene-1,4-diol + Reduced acceptor + Oxygen <=> 3-Demethylubiquinol + Acceptor + H2O (R12067, EC 1.14.99.60). Catalysed by 3-demethoxyubiquinol 3-hydroxylase: REIFOR_02701.
Step 9: 3-Demethylubiquinol <=> Ubiquinol. S-Adenosyl-L-methionine + 3-Demethylubiquinol <=> S-Adenosyl-L-homocysteine + Ubiquinol (R12657, EC 2.1.1.64). Catalysed by 2-polyprenyl-6-hydroxyphenyl methylase / 3-demethylubiquinone-9 3-methyltransferase: REIFOR_01154.

Siroheme biosynthesis, glutamyl-tRNA => siroheme (module M00846, complete in this genome)
Step 1: L-Glutamyl-tRNA(Glu) <=> (S)-4-Amino-5-oxopentanoate. Reaction R04109 (REIFOR_01375), as in step 2 of module M00121.
Step 2: (S)-4-Amino-5-oxopentanoate <=> 5-Aminolevulinate. Reaction R02272 (REIFOR_01452, REIFOR_03174), as in step 3 of module M00121.
Step 3: 5-Aminolevulinate <=> Porphobilinogen. Reaction R00036 (REIFOR_00082), as in step 4 of module M00121.
Step 4: Porphobilinogen <=> Hydroxymethylbilane. Reaction R00084 (REIFOR_00504), as in step 5 of module M00121.
Step 5: Hydroxymethylbilane <=> Uroporphyrinogen III. Reaction R03165 (REIFOR_00505), as in step 6 of module M00121.
Step 6: Uroporphyrinogen III <=> Precorrin 2. 2 S-Adenosyl-L-methionine + Uroporphyrinogen III <=> 2 S-Adenosyl-L-homocysteine + Precorrin 2 (R03194, EC 2.1.1.107). Catalysed by uroporphyrin-III C-methyltransferase / precorrin-2 dehydrogenase / sirohydrochlorin ferrochelatase: REIFOR_01595.
Step 7: Precorrin 2 <=> Sirohydrochlorin. Precorrin 2 + NAD+ <=> Sirohydrochlorin + NADH + H+ (R03947, EC 1.3.1.76). Catalysed by uroporphyrin-III C-methyltransferase / precorrin-2 dehydrogenase / sirohydrochlorin ferrochelatase: REIFOR_01595.
Step 8: Sirohydrochlorin <=> Siroheme. Siroheme + 2 H+ <=> Fe2+ + Sirohydrochlorin (R02864, EC 4.99.1.4). Catalysed by uroporphyrin-III C-methyltransferase / precorrin-2 dehydrogenase / sirohydrochlorin ferrochelatase: REIFOR_01595.

Shikimate pathway, phosphoenolpyruvate + erythrose-4P => chorismate (module M00022, complete in this genome)
Step 1: Phosphoenolpyruvate + D-Erythrose 4-phosphate <=> 2-Dehydro-3-deoxy-D-arabino-heptonate 7-phosphate. Phosphoenolpyruvate + D-Erythrose 4-phosphate + H2O <=> 2-Dehydro-3-deoxy-D-arabino-heptonate 7-phosphate + Orthophosphate (R01826, EC 2.5.1.54). Catalysed by 3-deoxy-7-phosphoheptulonate synthase: REIFOR_01227, REIFOR_01705.
Step 2: 2-Dehydro-3-deoxy-D-arabino-heptonate 7-phosphate <=> 3-Dehydroquinate. 2-Dehydro-3-deoxy-D-arabino-heptonate 7-phosphate <=> 3-Dehydroquinate + Orthophosphate (R03083, EC 4.2.3.4). Catalysed by 3-dehydroquinate synthase: REIFOR_00495.
Step 3: 3-Dehydroquinate <=> 3-Dehydroshikimate. 3-Dehydroquinate <=> 3-Dehydroshikimate + H2O (R03084, EC 4.2.1.10). Catalysed by 3-dehydroquinate dehydratase II: REIFOR_02691.
Step 4: 3-Dehydroshikimate <=> Shikimate. Shikimate + NADP+ <=> 3-Dehydroshikimate + NADPH + H+ (R02413, EC 1.1.1.25). Catalysed by shikimate dehydrogenase: REIFOR_00091.
Step 5: Shikimate <=> Shikimate 3-phosphate. ATP + Shikimate <=> ADP + Shikimate 3-phosphate (R02412, EC 2.7.1.71). Catalysed by shikimate kinase: REIFOR_00494.
Step 6: Shikimate 3-phosphate <=> 5-O-(1-Carboxyvinyl)-3-phosphoshikimate. Phosphoenolpyruvate + Shikimate 3-phosphate <=> Orthophosphate + 5-O-(1-Carboxyvinyl)-3-phosphoshikimate (R03460, EC 2.5.1.19). Catalysed by 3-phosphoshikimate 1-carboxyvinyltransferase: REIFOR_02688.
Step 7: 5-O-(1-Carboxyvinyl)-3-phosphoshikimate <=> Chorismate. 5-O-(1-Carboxyvinyl)-3-phosphoshikimate <=> Chorismate + Orthophosphate (R01714, EC 4.2.3.5). Catalysed by chorismate synthase: aroC (REIFOR_02144).

Tryptophan biosynthesis, chorismate => tryptophan (module M00023, complete in this genome)
Step 1: Chorismate <=> Anthranilate. Chorismate + Ammonia <=> Anthranilate + Pyruvate + H2O (R00985, EC 4.1.3.27). Catalysed by anthranilate synthase component I: REIFOR_00398; anthranilate synthase component II: REIFOR_00397. Alternatively: Chorismate + L-Glutamine <=> Anthranilate + Pyruvate + L-Glutamate (R00986, EC 4.1.3.27). Catalysed by anthranilate synthase component I: REIFOR_00398; anthranilate synthase component II: REIFOR_00397.
Step 2: Anthranilate <=> N-(5-Phospho-D-ribosyl)anthranilate. N-(5-Phospho-D-ribosyl)anthranilate + Diphosphate <=> Anthranilate + 5-Phospho-alpha-D-ribose 1-diphosphate (R01073, EC 2.4.2.18). Catalysed by anthranilate phosphoribosyltransferase: trpGD (REIFOR_00401).
Step 3: N-(5-Phospho-D-ribosyl)anthranilate <=> 1-(2-Carboxyphenylamino)-1-deoxy-D-ribulose 5-phosphate (R03509, EC 5.3.1.24). Catalysed by phosphoribosylanthranilate isomerase: REIFOR_01910, REIFOR_01988.
Step 4: 1-(2-Carboxyphenylamino)-1-deoxy-D-ribulose 5-phosphate <=> Indoleglycerol phosphate. 1-(2-Carboxyphenylamino)-1-deoxy-D-ribulose 5-phosphate <=> Indoleglycerol phosphate + CO2 + H2O (R03508, EC 4.1.1.48). Catalysed by indole-3-glycerol phosphate synthase: trpC (REIFOR_00402), trpC (REIFOR_01922).
Step 5: Indoleglycerol phosphate <=> L-Tryptophan. L-Serine + Indoleglycerol phosphate <=> L-Tryptophan + D-Glyceraldehyde 3-phosphate + H2O (R02722, EC 4.2.1.20). Catalysed by tryptophan synthase alpha chain: REIFOR_00131, REIFOR_01911; tryptophan synthase beta chain: REIFOR_00130, REIFOR_01912.

Threonine biosynthesis, aspartate => homoserine => threonine (module M00018, complete in this genome)
Step 1: L-Aspartate <=> 4-Phospho-L-aspartate. ATP + L-Aspartate <=> ADP + 4-Phospho-L-aspartate (R00480, EC 2.7.2.4). Catalysed by aspartate kinase: REIFOR_00974, REIFOR_03239, REIFOR_03249.
Step 2: 4-Phospho-L-aspartate <=> L-Aspartate 4-semialdehyde. L-Aspartate 4-semialdehyde + Orthophosphate + NADP+ <=> 4-Phospho-L-aspartate + NADPH + H+ (R02291, EC 1.2.1.11). Catalysed by aspartate-semialdehyde dehydrogenase: REIFOR_01991.
Step 3: L-Aspartate 4-semialdehyde <=> L-Homoserine. L-Homoserine + NAD+ <=> L-Aspartate 4-semialdehyde + NADH + H+ (R01773, EC 1.1.1.3). Catalysed by homoserine dehydrogenase: REIFOR_02201. Alternatively: L-Homoserine + NADP+ <=> L-Aspartate 4-semialdehyde + NADPH + H+ (R01775, EC 1.1.1.3). Catalysed by homoserine dehydrogenase: REIFOR_02201.
Step 4: L-Homoserine <=> O-Phospho-L-homoserine. ATP + L-Homoserine <=> ADP + O-Phospho-L-homoserine (R01771, EC 2.7.1.39). Catalysed by phosphoserine / homoserine phosphotransferase: REIFOR_01700; homoserine kinase type II: REIFOR_02882.
Step 5: O-Phospho-L-homoserine <=> L-Threonine. O-Phospho-L-homoserine + H2O <=> L-Threonine + Orthophosphate (R01466, EC 4.2.3.1). Catalysed by threonine synthase: REIFOR_02200.

Pantothenate biosynthesis, valine/L-aspartate => pantothenate (module M00119, complete in this genome)
Step 1: L-Valine <=> 3-Methyl-2-oxobutanoic acid. Reaction R01214 (REIFOR_00470), as in step 5 of module M00019.
Step 2: 3-Methyl-2-oxobutanoic acid <=> 2-Dehydropantoate. 5,10-Methylenetetrahydrofolate + 3-Methyl-2-oxobutanoic acid + H2O <=> Tetrahydrofolate + 2-Dehydropantoate (R01226, EC 2.1.2.11). Catalysed by 3-methyl-2-oxobutanoate hydroxymethyltransferase: REIFOR_02603.
Step 3: 2-Dehydropantoate <=> (R)-Pantoate. (R)-Pantoate + NADP+ <=> 2-Dehydropantoate + NADPH + H+ (R02472, EC 1.1.1.169). Catalysed by 2-dehydropantoate 2-reductase: REIFOR_01937.
Step 4: New starting compound: L-Aspartate <=> beta-Alanine. L-Aspartate <=> beta-Alanine + CO2 (R00489, EC 4.1.1.11). Catalysed by aspartate 1-decarboxylase: REIFOR_02605.
Step 5: (R)-Pantoate + beta-Alanine <=> Pantothenate. ATP + (R)-Pantoate + beta-Alanine <=> AMP + Diphosphate + Pantothenate (R02473, EC 6.3.2.1). Catalysed by pantoate--beta-alanine ligase: REIFOR_02604.

Leucine biosynthesis, 2-oxoisovalerate => 2-oxoisocaproate (module M00432, complete in this genome)
Step 1: 3-Methyl-2-oxobutanoic acid + Acetyl-CoA <=> alpha-Isopropylmalate. alpha-Isopropylmalate + CoA <=> Acetyl-CoA + 3-Methyl-2-oxobutanoic acid + H2O (R01213, EC 2.3.3.13). Catalysed by 2-isopropylmalate synthase: REIFOR_03318.
Step 2: alpha-Isopropylmalate <=> (2R,3S)-3-Isopropylmalate. alpha-Isopropylmalate <=> 2-Isopropylmaleate + H2O (R03968, EC 4.2.1.33). Catalysed by 3-isopropylmalate/(R)-2-methylmalate dehydratase large subunit: REIFOR_01994, REIFOR_02521; 3-isopropylmalate/(R)-2-methylmalate dehydratase small subunit: REIFOR_01993, REIFOR_02522. Then: (2R,3S)-3-Isopropylmalate <=> 2-Isopropylmaleate + H2O (R04001, EC 4.2.1.33). Catalysed by 3-isopropylmalate/(R)-2-methylmalate dehydratase large subunit: REIFOR_01994, REIFOR_02521; 3-isopropylmalate/(R)-2-methylmalate dehydratase small subunit: REIFOR_01993, REIFOR_02522.
Step 3: (2R,3S)-3-Isopropylmalate => 4-Methyl-2-oxopentanoate. (2R,3S)-3-Isopropylmalate + NAD+ <=> (2S)-2-Isopropyl-3-oxosuccinate + NADH + H+ (R04426, EC 1.1.1.85). Catalysed by 3-isopropylmalate dehydrogenase: REIFOR_01992. Then: 4-Methyl-2-oxopentanoate + CO2 <=> (2S)-2-Isopropyl-3-oxosuccinate (R01652). Non-enzymatic.

dTDP-L-Rha biosynthesis, Glc-1P => dTDP-L-Rha (module M00793, complete in this genome)
Step 1: D-Glucose 1-phosphate <=> dTDP-glucose. dTTP + D-Glucose 1-phosphate <=> Diphosphate + dTDP-glucose (R02328, EC 2.7.7.24). Catalysed by glucose-1-phosphate thymidylyltransferase: REIFOR_00776.
Step 2: dTDP-glucose <=> dTDP-4-oxo-6-deoxy-D-glucose. dTDP-glucose <=> dTDP-4-oxo-6-deoxy-D-glucose + H2O (R06513, EC 4.2.1.46). Catalysed by dTDP-glucose 4,6-dehydratase: REIFOR_00775.
Step 3: dTDP-4-oxo-6-deoxy-D-glucose <=> dTDP-4-dehydro-beta-L-rhamnose (R06514, EC 5.1.3.13). Catalysed by dTDP-4-dehydrorhamnose 3,5-epimerase: REIFOR_00777.
Step 4: dTDP-4-dehydro-beta-L-rhamnose <=> dTDP-L-rhamnose. dTDP-L-rhamnose + NADP+ <=> dTDP-4-dehydro-beta-L-rhamnose + NADPH + H+ (R02777, EC 1.1.1.133). Catalysed by dTDP-4-dehydrorhamnose reductase: REIFOR_00778, REIFOR_02420.

Cysteine biosynthesis, serine => cysteine (module M00021, complete in this genome)
Step 1: L-Serine <=> O-Acetyl-L-serine. L-Serine + Acetyl-CoA <=> O-Acetyl-L-serine + CoA (R00586, EC 2.3.1.30). Catalysed by serine O-acetyltransferase: REIFOR_01352, REIFOR_02065.
Step 2: O-Acetyl-L-serine + Hydrogen sulfide <=> L-Cysteine. O-Acetyl-L-serine + Hydrogen sulfide <=> L-Cysteine + Acetate (R00897, EC 2.5.1.47). Catalysed by cysteine synthase: REIFOR_00308.

Riboflavin biosynthesis, plants and bacteria, GTP => riboflavin/FMN/FAD (module M00125, partly present)
Step 1: GTP <=> 2,5-Diamino-6-(5-phospho-D-ribosylamino)pyrimidin-4(3H)-one. GTP + 4 H2O <=> Formate + 2,5-Diamino-6-(5-phospho-D-ribosylamino)pyrimidin-4(3H)-one + 2 Orthophosphate (R00425, EC 3.5.4.25). Catalysed by GTP cyclohydrolase II: REIFOR_03342; 3,4-dihydroxy 2-butanone 4-phosphate synthase / GTP cyclohydrolase II: REIFOR_02989.
Step 2: 2,5-Diamino-6-(5-phospho-D-ribosylamino)pyrimidin-4(3H)-one <=> 5-Amino-6-(5'-phosphoribosylamino)uracil. 2,5-Diamino-6-(5-phospho-D-ribosylamino)pyrimidin-4(3H)-one + H2O <=> 5-Amino-6-(5'-phosphoribosylamino)uracil + Ammonia (R03459, EC 3.5.4.26). Catalysed by diaminohydroxyphosphoribosylaminopyrimidine deaminase / 5-amino-6-(5-phosphoribosylamino)uracil reductase: ribD (REIFOR_02990).
Step 3: 5-Amino-6-(5'-phosphoribosylamino)uracil <=> 5-Amino-6-(5'-phospho-D-ribitylamino)uracil. 5-Amino-6-(5'-phospho-D-ribitylamino)uracil + NADP+ <=> 5-Amino-6-(5'-phosphoribosylamino)uracil + NADPH + H+ (R03458, EC 1.1.1.193). Catalysed by diaminohydroxyphosphoribosylaminopyrimidine deaminase / 5-amino-6-(5-phosphoribosylamino)uracil reductase: ribD.
Step 4: 5-Amino-6-(5'-phospho-D-ribitylamino)uracil <=> 5-Amino-6-(1-D-ribitylamino)uracil. Reaction R07280. No gene is listed for this step.
Step 5: New starting compound: D-Ribulose 5-phosphate <=> L-3,4-Dihydroxybutan-2-one 4-phosphate. D-Ribulose 5-phosphate <=> L-3,4-Dihydroxybutan-2-one 4-phosphate + Formate (R07281, EC 4.1.99.12). Catalysed by 3,4-dihydroxy 2-butanone 4-phosphate synthase / GTP cyclohydrolase II: REIFOR_02989.
Step 6: 5-Amino-6-(1-D-ribitylamino)uracil + L-3,4-Dihydroxybutan-2-one 4-phosphate <=> 6,7-Dimethyl-8-(D-ribityl)lumazine. 5-Amino-6-(1-D-ribitylamino)uracil + L-3,4-Dihydroxybutan-2-one 4-phosphate <=> 6,7-Dimethyl-8-(D-ribityl)lumazine + 2 H2O + Orthophosphate (R04457, EC 2.5.1.78). Catalysed by 6,7-dimethyl-8-ribityllumazine synthase: ribH (REIFOR_02988).
Step 7: 6,7-Dimethyl-8-(D-ribityl)lumazine <=> Riboflavin. 2 6,7-Dimethyl-8-(D-ribityl)lumazine <=> Riboflavin + 5-Amino-6-(1-D-ribitylamino)uracil (R00066, EC 2.5.1.9). Catalysed by riboflavin synthase: REIFOR_02402.
Step 8: Riboflavin <=> FMN. ATP + Riboflavin <=> ADP + FMN (R00549, EC 2.7.1.26). Catalysed by riboflavin kinase / FMN adenylyltransferase: REIFOR_00409.
Step 9: FMN <=> FAD. ATP + FMN <=> Diphosphate + FAD (R00161, EC 2.7.7.2). Catalysed by riboflavin kinase / FMN adenylyltransferase: REIFOR_00409.

Menaquinone biosynthesis, chorismate (+ polyprenyl-PP) => menaquinol (module M00116, partly present)
Step 1: Chorismate <=> Isochorismate (R01717, EC 5.4.4.2). Catalysed by menaquinone-specific isochorismate synthase: menF (REIFOR_00523).
Step 2: Isochorismate <=> 2-Succinyl-5-enolpyruvyl-6-hydroxy-3-cyclohexene-1-carboxylate. Isochorismate + 2-Oxoglutarate <=> 2-Succinyl-5-enolpyruvyl-6-hydroxy-3-cyclohexene-1-carboxylate + CO2 (R08165, EC 2.2.1.9). Catalysed by 2-succinyl-5-enolpyruvyl-6-hydroxy-3-cyclohexene-1-carboxylate synthase: menD (REIFOR_00522).
Step 3: 2-Succinyl-5-enolpyruvyl-6-hydroxy-3-cyclohexene-1-carboxylate <=> (1R,6R)-6-Hydroxy-2-succinylcyclohexa-2,4-diene-1-carboxylate. 2-Succinyl-5-enolpyruvyl-6-hydroxy-3-cyclohexene-1-carboxylate <=> (1R,6R)-6-Hydroxy-2-succinylcyclohexa-2,4-diene-1-carboxylate + Pyruvate (R08166, EC 4.2.99.20). Catalysed by 2-succinyl-6-hydroxy-2,4-cyclohexadiene-1-carboxylate synthase: menH (REIFOR_00521).
Step 4: (1R,6R)-6-Hydroxy-2-succinylcyclohexa-2,4-diene-1-carboxylate <=> 2-Succinylbenzoate. 2-Succinylbenzoate + H2O <=> (1R,6R)-6-Hydroxy-2-succinylcyclohexa-2,4-diene-1-carboxylate (R04031, EC 4.2.1.113). Catalysed by o-succinylbenzoate synthase: menC (REIFOR_00519).
Step 5: 2-Succinylbenzoate <=> 2-Succinylbenzoyl-CoA. ATP + 2-Succinylbenzoate + CoA <=> AMP + Diphosphate + 2-Succinylbenzoyl-CoA (R04030, EC 6.2.1.26). Catalysed by o-succinylbenzoate---CoA ligase: menE (REIFOR_00518).
Step 6: 2-Succinylbenzoyl-CoA <=> 1,4-Dihydroxy-2-naphthoyl-CoA. 2-Succinylbenzoyl-CoA <=> 1,4-Dihydroxy-2-naphthoyl-CoA + H2O (R07263, EC 4.1.3.36). Catalysed by naphthoate synthase: menB (REIFOR_00520).
Step 7: 1,4-Dihydroxy-2-naphthoyl-CoA <=> 1,4-Dihydroxy-2-naphthoate. Reaction R07262. No gene is listed for this step.
Step 8: 1,4-Dihydroxy-2-naphthoate + all-trans-Polyprenyl diphosphate <=> Demethylmenaquinol. all-trans-Polyprenyl diphosphate + 1,4-Dihydroxy-2-naphthoate <=> Demethylmenaquinol + Diphosphate + CO2 (R10757, EC 2.5.1.74). Catalysed by 1,4-dihydroxy-2-naphthoate polyprenyltransferase: REIFOR_02342.
Step 9: Demethylmenaquinol <=> Menaquinol. Demethylmenaquinol + S-Adenosyl-L-methionine <=> Menaquinol + S-Adenosyl-L-homocysteine (R09736, EC 2.1.1.163). Catalysed by demethylmenaquinone methyltransferase / 2-methoxy-6-polyprenyl-1,4-benzoquinol methylase: ubiE.

C5 isoprenoid biosynthesis, non-mevalonate pathway (module M00096, partly present)
Step 1: D-Glyceraldehyde 3-phosphate + Pyruvate <=> 1-Deoxy-D-xylulose 5-phosphate. Pyruvate + D-Glyceraldehyde 3-phosphate <=> 1-Deoxy-D-xylulose 5-phosphate + CO2 (R05636, EC 2.2.1.7). Catalysed by 1-deoxy-D-xylulose-5-phosphate synthase: REIFOR_02813.
